One subsystem of Path2Models BMID000000141604, a genome-scale metabolic model of Salinispora tropica (strain ATCC BAA-916 / DSM 44818 / CNB-440): 20 reactions and 37 genes.
The model assigns no subsystems; reactions are grouped by the KEGG pathway of their KEGG reaction, so a group may be only a fragment of its pathway. Arrows are two-way because the pipeline did not curate directions.

reaction | equation | compartment | EC | gene rule | PMID
butanoyl-CoA:acetyl-CoA C-butanoyltransferase | CoA + 3-oxohexanoyl-CoA <-> acetyl-CoA(4-) + butanoyl-CoA | intracellular | 2.3.1.155, 2.3.1.16, 2.3.1.9 | STROP_RS00710 [Strop_0142] or STROP_RS04605 [Strop_0908] or STROP_RS13125 [Strop_2608] or STROP_RS13150 [Strop_2613] or STROP_RS13300 [Strop_2644] or STROP_RS14060 [Strop_2801] or STROP_RS18150 [Strop_3610] or pcaF [Strop_1359] or STROP_RS07680 [Strop_1527] or STROP_RS22615 [Strop_4479] | -
Hexanoyl-CoA:acetyl-CoA C-acyltransferase | CoA + 3-oxooctanoyl-CoA <-> acetyl-CoA(4-) + hexanoyl-CoA | intracellular | 2.3.1.155, 2.3.1.16, 2.3.1.9 | pcaF [Strop_1359] or STROP_RS07680 [Strop_1527] or STROP_RS22615 [Strop_4479] | -
Octanoyl-CoA:acetyl-CoA C-acyltransferase | CoA + 3-oxodecanoyl-CoA <-> acetyl-CoA(4-) + octanoyl-CoA(4-) | intracellular | 2.3.1.155, 2.3.1.16, 2.3.1.9 | pcaF [Strop_1359] or STROP_RS07680 [Strop_1527] or STROP_RS22615 [Strop_4479] | -
Decanoyl-CoA:acetyl-CoA C-acyltransferase | CoA + 3-oxolauroyl-CoA <-> acetyl-CoA(4-) + decanoyl-CoA | intracellular | 2.3.1.155, 2.3.1.16, 2.3.1.9 | pcaF [Strop_1359] or STROP_RS07680 [Strop_1527] or STROP_RS22615 [Strop_4479] | -
Lauroyl-CoA:acetyl-CoA C-acyltransferase | CoA + 3-oxotetradecanoyl-CoA <-> acetyl-CoA(4-) + lauroyl-CoA(4-) | intracellular | 2.3.1.155, 2.3.1.16, 2.3.1.9 | pcaF [Strop_1359] or STROP_RS07680 [Strop_1527] or STROP_RS22615 [Strop_4479] | -
myristoyl-CoA:acetylCoA C-myristoyltransferase | CoA + 3-oxopalmitoyl-CoA(4-) <-> acetyl-CoA(4-) + myristoyl-CoA(4-) | intracellular | 2.3.1.155, 2.3.1.16, 2.3.1.9 | pcaF [Strop_1359] or STROP_RS07680 [Strop_1527] or STROP_RS22615 [Strop_4479] | -
trans-Tetradec-2-enoyl-CoA reductase | H(+) + NADPH + trans-tetradec-2-enoyl-CoA <-> myristoyl-CoA(4-) + NADP(+) | intracellular | 1.3.1.38, 1.3.1.8 | STROP_RS03455 [Strop_0683] or STROP_RS07855 [Strop_1562] or STROP_RS21820 [Strop_4326] | -
hexadecanoyl-CoA:NADP+ trans-2-oxidoreductase | H(+) + (E)-hexadec-2-enoyl-CoA + NADPH <-> NADP(+) + palmitoyl-CoA | intracellular | 1.3.1.38, 1.3.1.8 | STROP_RS03455 [Strop_0683] or STROP_RS07855 [Strop_1562] or STROP_RS21820 [Strop_4326] | -
trans-Dodec-2-enoyl-CoA reductase | H(+) + NADPH + trans-dodec-2-enoyl-CoA(4-) <-> lauroyl-CoA(4-) + NADP(+) | intracellular | 1.3.1.38, 1.3.1.8 | STROP_RS03455 [Strop_0683] or STROP_RS07855 [Strop_1562] or STROP_RS21820 [Strop_4326] | -
trans-Dec-2-enoyl-CoA reductase | H(+) + trans-dec-2-enoyl-CoA + NADPH <-> decanoyl-CoA + NADP(+) | intracellular | 1.3.1.38, 1.3.1.8 | STROP_RS03455 [Strop_0683] or STROP_RS07855 [Strop_1562] or STROP_RS21820 [Strop_4326] | -
trans-Oct-2-enoyl-CoA reductase | H(+) + NADPH + trans-oct-2-enoyl-CoA <-> octanoyl-CoA(4-) + NADP(+) | intracellular | 1.3.1.38, 1.3.1.8 | STROP_RS03455 [Strop_0683] or STROP_RS07855 [Strop_1562] or STROP_RS21820 [Strop_4326] | -
trans-Hex-2-enoyl-CoA reductase | H(+) + NADPH + trans-hex-2-enoyl-CoA <-> NADP(+) + hexanoyl-CoA | intracellular | 1.3.1.38, 1.3.1.8 | STROP_RS03455 [Strop_0683] or STROP_RS07855 [Strop_1562] or STROP_RS21820 [Strop_4326] | -
acyl-CoA:NADP+ 2-oxidoreductase | H(+) + trans-2,3-didehydroacyl-CoA + NADPH <-> acyl-CoA + NADP(+) | intracellular | 1.3.1.37, 1.3.1.38, 1.3.1.8, 1.3.1.93 | MetaCyc_GI49_1035_MONOMER or MetaCyc_GI49_3658_MONOMER | -
Palmitoyl-CoA hydrolase | H2O + palmitoyl-CoA <-> H(+) + palmitate + CoA | intracellular | 3.1.2.2, 3.1.2.22 | STROP_RS15825 [Strop_3159] or STROP_RS05910 [Strop_1174] or STROP_RS10485 [Strop_2082] or STROP_RS13285 [Strop_2641] or STROP_RS16415 [Strop_3277] or MetaCyc_GI49_3195_MONOMER | -
(S)-Hydroxyhexanoyl-CoA hydro-lyase | H2O + trans-hex-2-enoyl-CoA <-> (S)-3-hydroxyhexanoyl-CoA | intracellular | 4.2.1.-, 4.2.1.17, 4.2.1.74 | STROP_RS13105 [Strop_2604] or STROP_RS13165 [Strop_2616] or STROP_RS13280 [Strop_2640] or STROP_RS22455 [Strop_4447] | -
(S)-Hydroxyoctanoyl-CoA hydro-lyase | H2O + trans-oct-2-enoyl-CoA <-> (S)-3-hydroxyoctanoyl-CoA | intracellular | 4.2.1.17, 4.2.1.74 | STROP_RS13105 [Strop_2604] or STROP_RS13165 [Strop_2616] or STROP_RS13280 [Strop_2640] or STROP_RS22455 [Strop_4447] | -
(S)-Hydroxydecanoyl-CoA hydro-lyase | H2O + trans-dec-2-enoyl-CoA <-> (S)-3-hydroxydecanoyl-CoA | intracellular | 4.2.1.17, 4.2.1.74 | STROP_RS13105 [Strop_2604] or STROP_RS13165 [Strop_2616] or STROP_RS13280 [Strop_2640] or STROP_RS22455 [Strop_4447] or MetaCyc_GI49_168_MONOMER or MetaCyc_GI49_249_MONOMER or MetaCyc_GI49_719_MONOMER or MetaCyc_GI49_787_MONOMER or MetaCyc_GI49_1176_MONOMER or MetaCyc_GI49_1227_MONOMER or MetaCyc_GI49_3107_MONOMER or MetaCyc_GI49_3499_MONOMER or MetaCyc_GI49_2638_MONOMER or MetaCyc_GI49_2650_MONOMER or MetaCyc_GI49_2674_MONOMER or MetaCyc_GI49_4507_MONOMER | -
(S)-3-Hydroxydodecanoyl-CoA hydro-lyase | H2O + trans-dodec-2-enoyl-CoA(4-) <-> (S)-3-hydroxylauroyl-CoA | intracellular | 4.2.1.17, 4.2.1.74 | STROP_RS13105 [Strop_2604] or STROP_RS13165 [Strop_2616] or STROP_RS13280 [Strop_2640] or STROP_RS22455 [Strop_4447] | -
(S)-3-Hydroxytetradecanoyl-CoA hydro-lyase | H2O + trans-tetradec-2-enoyl-CoA <-> (S)-3-hydroxytetradecanoyl-CoA | intracellular | 4.2.1.17, 4.2.1.74 | STROP_RS13105 [Strop_2604] or STROP_RS13165 [Strop_2616] or STROP_RS13280 [Strop_2640] or STROP_RS22455 [Strop_4447] | -
(S)-3-Hydroxyhexadecanoyl-CoA hydro-lyase | H2O + (E)-hexadec-2-enoyl-CoA <-> (S)-3-hydroxypalmitoyl-CoA | intracellular | 4.2.1.17, 4.2.1.74 | STROP_RS13105 [Strop_2604] or STROP_RS13165 [Strop_2616] or STROP_RS13280 [Strop_2640] or STROP_RS22455 [Strop_4447] | -

Genes: STROP_RS00710, STROP_RS04605, STROP_RS13125, STROP_RS13150, STROP_RS13300, STROP_RS14060, STROP_RS18150, pcaF, STROP_RS07680, STROP_RS22615, STROP_RS13105, STROP_RS13165, STROP_RS13280, STROP_RS22455, MetaCyc_GI49_168_MONOMER, MetaCyc_GI49_249_MONOMER, MetaCyc_GI49_719_MONOMER, MetaCyc_GI49_787_MONOMER, MetaCyc_GI49_1176_MONOMER, MetaCyc_GI49_1227_MONOMER, MetaCyc_GI49_3107_MONOMER, MetaCyc_GI49_3499_MONOMER, MetaCyc_GI49_2638_MONOMER, MetaCyc_GI49_2650_MONOMER, MetaCyc_GI49_2674_MONOMER, MetaCyc_GI49_4507_MONOMER, STROP_RS15825, STROP_RS05910, STROP_RS10485, STROP_RS13285, STROP_RS16415, MetaCyc_GI49_3195_MONOMER, STROP_RS03455, STROP_RS07855, STROP_RS21820, MetaCyc_GI49_1035_MONOMER, MetaCyc_GI49_3658_MONOMER

Subsystem: Fatty acid elongation